# De Novo Triacylglycerol Biosynthesis TG(16:1(9Z)/18:3(9Z,12Z,15Z)/16:1(9Z)) (SMP0154632)

Organism: Bos taurus
Category: Metabolite Pathway / Metabolic
Propagated by homology from SMP0021551

## Description
A triglyceride (TG, triacylglycerol, TAG, or triacylglyceride) is an ester derived from glycerol and three fatty acids. Triglycerides are the main constituents of body fat in humans and other animals, as well as vegetable fat. They are also present in the blood to enable the bidirectional transference of adipose fat and blood glucose from the liver, and are a major component of human skin oils. (Wikipedia) De novo biosynthesis of triglycerides is also known as the phosphatidic acid pathway, and it is mainly associated with the liver and adipose tissue. All membrane-localized enzymes are coloured dark green in the image. First, dihydroxyacetone phosphate (or glycerone phosphate) from glycolysis is used by the cytosolic enzyme glycerol-3-phosphate dehydrogenase [NAD(+)] to synthesize sn-glycerol 3-phosphate. Second, the mitochondrial outer membrane enzyme glycerol-3-phosphate acyltransferase esterifies an acyl-group to the sn-1 position of sn-glycerol 3-phosphate to form 1-acyl-sn-glycerol 3-phosphate (lysophosphatidic acid or LPA). The next three steps are localized to the endoplasmic reticulum membrane. The enzyme 1-acyl-sn-glycerol-3-phosphate acyltransferase converts LPA into phosphatidic acid (1,2-diacyl-sn-glycerol 3-phosphate) by esterifying an acyl-group to the sn-2 position of the glycerol backbone. Next, magnesium-dependent phosphatidate phosphatase catalyzes the conversion of phosphatidic acid into diacylglycerol. Last, the enzyme diacylglycerol O-acyltransferase synthesizes triacylglycerol from diacylglycerol and a fatty acyl-CoA.

## References
PMID 16305752, PMID 16276094, PMID 11860120, PMID 19393038, PMID 11827942, PMID 12077321